One subsystem of Gut microbiome atlas model msp_1820, a genome-scale metabolic model of Clostridium sp. CL-2 (metagenomic species pangenome msp_1820): 5 reactions.
The model file names no subsystems; reactions are grouped by the subsystem or pathway that their identifiers have in BiGG, VMH, KEGG or MetaCyc, so a group may be only a fragment of its pathway.

reaction | equation | compartment | EC | gene rule | PMID
L-Tyrosine:2-oxoglutarate aminotransferase | 2-Oxoglutarate + L-Tyrosine <=> L-Glutamate + p-hydroxyphenylpyruvate | cytosol | 2.6.1.1, 2.6.1.1, 2.6.1.9, 2.6.1.5, 2.6.1.57, 2.6.1.9 | - | -
4-Hydroxybenzoyl-CoA hydrolase | H2O + 4-Hydroxybenzoyl-CoA => CoA + H+ + 4-Hydroxybenzoate | cytosol | 3.1.2.23 | - | -
2-octaprenyl-6-hydroxyphenol methylase | S-Adenosyl-L-methionine + 2-Octaprenyl-6-hydroxyphenol => S-Adenosyl-homocysteine + H+ + 2-Octaprenyl-6-methoxyphenol | cytosol | 2.1.1.64 | - | -
3-demethylubiquinone-9 3-o-methyltransferase | S-Adenosyl-L-methionine + 2-Octaprenyl-3-methyl-5-hydroxy-6-methoxy-1,4-benzoquinone <=> S-Adenosyl-homocysteine + Ubiquinone-8 | cytosol | 2.1.1.64 | - | -
S-adenosyl-L-methionine:3-polyprenylcatechol 1-O-methyltransferase | S-Adenosyl-L-methionine + 3-Polyprenylcatechol <=> S-Adenosyl-homocysteine + 2-Polyprenyl-6-methoxyphenol | cytosol | 2.1.1.- | - | -

Subsystem: Ubiquinone and other terpenoid-quinone biosynthesis